Purine metabolism in Veillonella dispar ATCC 17748
Subsystem of . (ModelSEED/MicrobiomeNotebooks), a genome-scale metabolic model of Veillonella dispar ATCC 17748. It holds 58 reactions and 40 genes.
The model file names no subsystems; reactions are grouped by the subsystem or pathway that their identifiers have in BiGG, VMH, KEGG or MetaCyc, so a group may be only a fragment of its pathway.

reaction | equation | compartment | EC | gene rule | PMID
IMP:diphosphate phospho-D-ribosyltransferase | PRPP + HYXN → PPi + H+ + IMP | cytosol | 2.4.2.8 | NBPJEL_07105 | -
IMP:L-aspartate ligase (GDP-forming) | GTP + L-Aspartate + IMP → Phosphate + GDP + 2 H+ + Adenylosuccinate | cytosol | 6.3.4.4 | NBPJEL_09485 | -
N6-(1,2-dicarboxyethyl)AMP AMP-lyase (fumarate-forming) | Adenylosuccinate ⇌ AMP + Fumarate | cytosol | 4.3.2.2 | NBPJEL_09495 or NBPJEL_09495 | -
1-(5'-Phosphoribosyl)-5-amino-4-(N-succinocarboxamide)-imidazole AMP-lyase | SAICAR ⇌ H+ + Fumarate + AICAR | cytosol | 4.3.2.2 | NBPJEL_09495 | -
10-Formyltetrahydrofolate:5'-phosphoribosyl-5-amino-4-imidazolecarboxamide formyltransferase | 10-Formyltetrahydrofolate + AICAR ⇌ Tetrahydrofolate + FAICAR | cytosol | 2.1.2.3 | NBPJEL_01735 | -
10-Formyltetrahydrofolate:5'-phosphoribosylglycinamide formyltransferase | 10-Formyltetrahydrofolate + GAR ⇌ H+ + Tetrahydrofolate + N-Formyl-GAR | cytosol | 2.1.2.2 | NBPJEL_01730 | -
5'-Phosphoribosylformylglycinamide:L-glutamine amido-ligase (ADP-forming) | H2O + ATP + L-Glutamine + N-Formyl-GAR → ADP + Phosphate + L-Glutamate + H+ + 5'-Phosphoribosylformylglycinamidine | cytosol | 6.3.5.3 | NBPJEL_01685 and NBPJEL_01685 | -
2-(Formamido)-N1-(5-phosphoribosyl)acetamidine cyclo-ligase (ADP-forming) | ATP + 5'-Phosphoribosylformylglycinamidine → ADP + Phosphate + H+ + AIR | cytosol | 6.3.3.1 | NBPJEL_01725 | -
IMP 1,2-hydrolase (decyclizing) | H2O + IMP ⇌ FAICAR | cytosol | 2.1.2.3, 3.5.4.10 | NBPJEL_01735 | -
Inosine 5'-monophosphate phosphohydrolase | H2O + IMP → Phosphate + Inosine | cytosol | 3.1.3.5, 3.1.3.99 | NBPJEL_04180 or NBPJEL_06520 or NBPJEL_06525 or NBPJEL_07115 | -
IMP:NAD+ oxidoreductase | H2O + NAD + IMP ⇌ NADH + H+ + XMP | cytosol | 1.1.1.205 | NBPJEL_04155 | -
Xanthosine-5'-phosphate:L-glutamine amido-ligase (AMP-forming) | H2O + ATP + L-Glutamine + XMP → PPi + AMP + L-Glutamate + 3 H+ + GMP | cytosol | 6.3.5.2 | NBPJEL_00885 or NBPJEL_00885 | -
inosine-5'-phosphate:NADP+ oxidoreductase (aminating) | NADPH + 2 H+ + GMP → NADP + NH3 + IMP | cytosol | 1.6.6.8, 1.7.1.7 | NBPJEL_02575 | -
Guanosine 5'-monophosphate phosphohydrolase | H2O + GMP → Phosphate + Guanosine | cytosol | 3.1.3.5 | NBPJEL_04180 or NBPJEL_06520 or NBPJEL_06525 or NBPJEL_07115 | -
ATP:GMP phosphotransferase | ATP + H+ + GMP ⇌ ADP + GDP | cytosol | 2.7.4.8 | NBPJEL_05450 | -
Xanthosine 5'-phosphate phosphohydrolase | H2O + XMP → Phosphate + Xanthosine | cytosol | 3.1.3.5 | NBPJEL_04180 or NBPJEL_06520 or NBPJEL_06525 or NBPJEL_07115 | -
hypoxanthine:NAD+ oxidoreductase | H2O + NAD + HYXN ⇌ NADH + H+ + XAN | cytosol | 1.17.1.4 | (NBPJEL_01340 or NBPJEL_03015) and NBPJEL_01335 and NBPJEL_03015 | -
xanthine:NAD+ oxidoreductase | H2O + NAD + XAN → NADH + H+ + Urate | cytosol | 1.1.1.204, 1.17.1.4 | (NBPJEL_01340 or NBPJEL_03015) and NBPJEL_01335 and NBPJEL_03015 | -
XMP:pyrophosphate phosphoribosyltransferase | PRPP + XAN → PPi + H+ + XMP | cytosol | 2.4.2.22, 2.4.2.8 | NBPJEL_01695 | -
XTP pyrophosphohydrolase | H2O + XTP → PPi + 2 H+ + XMP | cytosol | 3.6.1.-, 3.6.1.19, 3.6.1.66 | NBPJEL_02085 | -
guanosine-3',5'-bis(diphosphate) 3'-diphosphohydrolase | H2O + Guanosine 3',5'-bis(diphosphate) → PPi + GDP | cytosol | 3.1.7.2 | NBPJEL_03285 | -
ATP:AMP phosphotransferase | ATP + AMP + H+ ⇌ 2 ADP | cytosol | 2.7.4.3 | NBPJEL_07875 | -
2'-Deoxyguanosine 5'-triphosphate:oxydized-thioredoxin 2'-oxidoreductase | GTP + trdrd → H2O + dGTP + trdox | cytosol | 1.17.4.2 | NBPJEL_06180 | -
dGTP:pyruvate 2-O-phosphotransferase | Pyruvate + dGTP ⇌ Phosphoenolpyruvate + H+ + dGDP | cytosol | 2.7.1.40 | NBPJEL_07495 | -
dATP:pyruvate 2-O-phosphotransferase | Pyruvate + dATP ⇌ Phosphoenolpyruvate + H+ + dADP | cytosol | 2.7.1.40 | NBPJEL_07495 | -
ATP:dAMP phosphotransferase | ATP + H+ + dAMP ⇌ ADP + dADP | cytosol | 2.7.4.11, 2.7.4.3 | NBPJEL_07875 | -
ATP:dADP phosphotransferase | ATP + dADP ⇌ ADP + dATP | cytosol | 2.7.4.6 | NBPJEL_05150 | -
ATP:(d)GMP phosphotransferase | ATP + H+ + dGMP ⇌ ADP + dGDP | cytosol | 2.7.4.12, 2.7.4.8 | NBPJEL_05450 | -
ATP:dGDP phosphotransferase | ATP + dGDP ⇌ ADP + dGTP | cytosol | 2.7.4.6 | NBPJEL_05150 | -
dGTP triphosphohydrolase | H2O + dGTP ⇌ Deoxyguanosine + Triphosphate | cytosol | 3.1.5.1 | NBPJEL_04135 | -
2'-Deoxyguanosine 5'-triphosphate diphosphohydrolase | H2O + dGTP → PPi + 2 H+ + dGMP | cytosol | 3.6.1.-, 3.6.1.19 | NBPJEL_02280 | -
2'-Deoxyguanosine 5'-monophosphate phosphohydrolase | H2O + dGMP → Phosphate + Deoxyguanosine | cytosol | 3.1.3.5 | NBPJEL_04180 or NBPJEL_06520 or NBPJEL_06525 or NBPJEL_07115 | -
5-phosphoribosylamine:diphosphate phospho-alpha-D-ribosyltransferase (glutamate-amidating) | H2O + L-Glutamine + PRPP → PPi + L-Glutamate + H+ + 5-Phosphoribosylamine | cytosol | 2.4.2.14 | NBPJEL_01720 or NBPJEL_05715 | -
5-Phospho-D-ribosylamine:glycine ligase (ADP-forming) | ATP + Glycine + 5-Phosphoribosylamine → ADP + Phosphate + H+ + GAR | cytosol | 6.3.4.13 | NBPJEL_01740 | -
ATP:GDP phosphotransferase | ATP + GDP ⇌ ADP + GTP | cytosol | 2.7.4.6 | NBPJEL_05150 | -
Adenosine 5'-monophosphate phosphohydrolase | H2O + AMP → Phosphate + Adenosine | cytosol | 3.1.3.5 | NBPJEL_04180 | -
GMP:diphosphate 5-phospho-alpha-D-ribosyltransferase | PRPP + Guanine → PPi + H+ + GMP | cytosol | 2.4.2.22, 2.4.2.7, 2.4.2.8 | NBPJEL_07105 | -
5-carboxyamino-1-(5-phospho-D-ribosyl)imidazole carboxymutase | 5-phosphoribosyl-5-carboxyaminoimidazole ⇌ 5'-Phosphoribosyl-4-carboxy-5-aminoimidazole | cytosol | 5.4.99.18 | NBPJEL_01710 | -
1-(5-Phosphoribosyl)-5-amino-4-carboxyimidazole:L-aspartate ligase (ADP-forming) | ATP + L-Aspartate + 5'-Phosphoribosyl-4-carboxy-5-aminoimidazole → ADP + Phosphate + H+ + SAICAR | cytosol | 6.3.2.6 | NBPJEL_01715 | -
ATP:IDP phosphotransferase | ATP + IDP ⇌ ADP + ITP | cytosol | 2.7.4.6 | NBPJEL_05150 | -
Inosine 5'-triphosphate pyrophosphohydrolase | H2O + ITP → PPi + 2 H+ + IMP | cytosol | 3.6.1.-, 3.6.1.19, 3.6.1.8 | NBPJEL_02085 | -
ADPribose ribophosphohydrolase | H2O + ADPribose → AMP + 2 H+ + ribose-5-phosphate | cytosol | 3.6.1.-, 3.6.1.13, 3.6.1.21 | NBPJEL_05810 | -
2'-Deoxyadenosine 5'-diphosphate:oxidized-thioredoxin 2'-oxidoreductase | ADP + trdrd → H2O + dADP + trdox | cytosol | 1.17.4.1 | NBPJEL_08775 or NBPJEL_08770 | -
GTP:pyruvate 2-O-phosphotransferase | Pyruvate + GTP → GDP + Phosphoenolpyruvate + H+ | cytosol | 2.7.1.40 | NBPJEL_07495 | -
ATP:GTP 3'-diphosphotransferase | ATP + GTP → AMP + 2 H+ + Guanosine 5'-triphosphate,3'-diphosphate | cytosol | 2.7.6.5 | NBPJEL_03285 | -
GTP phosphohydrolase (vesicle-releasing) | H2O + GTP → Phosphate + GDP + H+ | cytosol | 3.6.1.15, 3.6.1.5, 3.6.5.1 | NBPJEL_05385 | -
2'-Deoxyadenosine 5'-monophosphate phosphohydrolase | H2O + dAMP → Phosphate + Deoxyadenosine | cytosol | 3.1.3.5 | NBPJEL_04180 or NBPJEL_06520 or NBPJEL_06525 or NBPJEL_07115 | -
GTP diphosphohydrolase (diphosphate-forming) | H2O + GTP → PPi + 2 H+ + GMP | cytosol | 3.6.1.19, 3.6.1.8 | NBPJEL_02280 | -
2'-Deoxyguanosine 5'-diphosphate:oxidized-thioredoxin 2'-oxidoreductase | GDP + trdrd → H2O + dGDP + trdox | cytosol | 1.17.4.1 | NBPJEL_03415 or NBPJEL_03805 or (NBPJEL_08770 and NBPJEL_08775) | -
ATP:carbamate phosphotransferase | ATP + CO2 + NH3 ⇌ ADP + 2 H+ + Carbamoylphosphate | cytosol | 2.7.2.2 | NBPJEL_02995 | -
ATP diphosphohydrolase (diphosphate-forming) | H2O + ATP → PPi + AMP + 2 H+ | cytosol | 3.6.1.8 | NBPJEL_02280 | -
Guanine aminohydrolase | H2O + H+ + Guanine → NH3 + XAN | cytosol | 3.5.4.3 | NBPJEL_07060 | -
ATP:dIDP phosphotransferase | ATP + dIDP ⇌ ADP + dITP | cytosol | 2.7.4.6 | NBPJEL_05150 | -
2'-Deoxyinosine-5'-triphosphate pyrophosphohydrolase | H2O + dITP → PPi + 2 H+ + dIMP | cytosol | 3.6.1.-, 3.6.1.19 | NBPJEL_02085 | -
2'-Deoxyadenosine 5'-triphosphate:oxydized-thioredoxin 2'-oxidoreductase | ATP + trdrd → H2O + dATP + trdox | cytosol | 1.17.4.2 | NBPJEL_06180 | -
rxn04457 | 5-Hydroxy-2-oxo-4-ureido-2,5-dihydro-1H-imidazole-5-carboxylate → CO2 + (R)-Allantoin | cytosol | - | - | -
ATP hydrolysis | ATP + H2O → ADP + Phosphate + H+ | cytosol | 3.6.1.15, 3.6.1.3, 3.6.1.5 | - | -
ATP:sulfate adenylyltransferase | ATP + Sulfate → PPi + APS | cytosol | 2.7.7.4 | - | -